# Cardiolipin Biosynthesis CL(a-13:0/i-13:0/19:0/i-24:0) (PW587898)

Organism: Bos taurus
Category: Metabolic
Propagated by homology from PW386493

## Reactions among these elements
1. Dihydroxyacetone phosphate + NADH => Glycerol 3-phosphate + NAD; enzyme: Glycerol-3-phosphate dehydrogenase [NAD(+)], cytoplasmic (GPD1)
2. Anteisotridecanoyl-CoA + Glycerol 3-phosphate => Coenzyme A + LysoPA(a-13:0/0:0); enzyme: Glycerol-3-phosphate acyltransferase
3. LysoPA(a-13:0/0:0) + Isotridecanoyl-CoA => PA(a-13:0/i-13:0) + Coenzyme A; enzyme: 1-Acyl-sn-glycerol-3-phosphate acyltransferase epsilon
4. Cytidine triphosphate + PA(a-13:0/i-13:0) => Pyrophosphate + CDP-DG(a-13:0/i-13:0); enzyme: Phosphatidate cytidylyltransferase 2
5. CDP-DG(a-13:0/i-13:0) + Glycerol 3-phosphate => PGP(a-13:0/i-13:0) + Cytidine monophosphate; enzyme: CDP-diacylglycerol--glycerol-3-phosphate 3-phosphatidyltransferase, mitochondrial

## Proteins
Glycerol-3-phosphate dehydrogenase [NAD(+)], cytoplasmic (GPD1, Q5EA88); Glycerol-3-phosphate dehydrogenase [NAD(+)], cytoplasmic (GPD1, Q2HJE6); Phosphatidate cytidylyltransferase 2 (CDS2, A0JNC1); CDP-diacylglycerol--glycerol-3-phosphate 3-phosphatidyltransferase, mitochondrial (PGS1, Q2KJ28); Glycerol-3-phosphate acyltransferase; 1-Acyl-sn-glycerol-3-phosphate acyltransferase epsilon; Phosphatidylglycerophosphatase and protein-tyrosine phosphatase 1; Cardiolipin synthase

## Genes in the diagram
GPAM, AGPAT4, PTPMT1, CRLS1

## Metabolites
Anteisotridecanoyl-CoA; CDP-DG(a-13:0/i-13:0); Coenzyme A; Cytidine monophosphate; Cytidine triphosphate; Dihydroxyacetone phosphate; Glycerol 3-phosphate; Hydrogen Ion; Isotridecanoyl-CoA; LysoPA(a-13:0/0:0); NAD; NADH; PA(a-13:0/i-13:0); PG(16:0/16:0); PGP(a-13:0/i-13:0); Phosphate; Pyrophosphate; Water

## Summary
Cardiolipin (CL) is an important component of the inner mitochondrial membrane where it constitutes about 20% of the total lipid composition. It is essential for the optimal function of numerous enzymes that are involved in mitochondrial energy metabolism (Wikipedia). Cardiolipin biosynthesis occurs mainly in the mitochondria, but there also exists an alternative synthesis route for CDP-diacylglycerol that takes place in the endoplasmic reticulum. This second route may supplement this pathway. All membrane-localized enzymes are coloured dark green in the image. First, dihydroxyacetone phosphate (or glycerone phosphate) from glycolysis is used by the cytosolic enzyme glycerol-3-phosphate dehydrogenase [NAD(+)] to synthesize sn-glycerol 3-phosphate. Second, the mitochondrial outer membrane enzyme glycerol-3-phosphate acyltransferase esterifies an acyl-group to the sn-1 position of sn-glycerol 3-phosphate to form 1-acyl-sn-glycerol 3-phosphate (lysophosphatidic acid or LPA). Third, the enzyme 1-acyl-sn-glycerol-3-phosphate acyltransferase converts LPA into phosphatidic acid (PA or 1,2-diacyl-sn-glycerol 3-phosphate) by esterifying an acyl-group to the sn-2 position of the glycerol backbone. PA is then transferred to the inner mitochondrial membrane to continue cardiolipin synthesis. Fourth, magnesium-dependent phosphatidate cytidylyltransferase catalyzes the conversion of PA into CDP-diacylglycerol. Fifth, CDP-diacylglycerol--glycerol-3-phosphate 3-phosphatidyltransferase synthesizes phosphatidylglycerophosphate (PGP). Sixth, phosphatidylglycerophosphatase and protein-tyrosine phosphatase dephosphorylates PGP to form phosphatidylglycerol (PG). Last, cardiolipin synthase catalyzes the synthesis of cardiolipin by transferring a phosphatidyl group from a second CDP-diacylglycerol to PG. It requires a divalent metal cation cofactor.